Fatty acid elongation in [Clostridium] sp. 42 12 & CAG:75 (metagenomic species pangenome msp_0194)
Subsystem of Gut microbiome atlas model msp_0194, a genome-scale metabolic model of [Clostridium] sp. 42 12 & CAG:75 (metagenomic species pangenome msp_0194). It holds 12 reactions.
The model file names no subsystems; reactions are grouped by the subsystem or pathway that their identifiers have in BiGG, VMH, KEGG or MetaCyc, so a group may be only a fragment of its pathway.

- CoA + 3-Oxohexanoyl-CoA => Acetyl-CoA + Butyryl-CoA in the cytosol. Acetyl-CoA:acetyl-CoA C-acetyltransferase (EC 2.3.1.9, 2.3.1.16), no gene assigned.
- (S)-3-Hydroxydodecanoyl-CoA <=> H2O + (2E)-Dodecenoyl-CoA in the cytosol. (S)-3-Hydroxydodecanoyl-CoA hydro-lyase (EC 4.2.1.17, 4.2.1.74), no gene assigned.
- NAD + (S)-3-Hydroxyhexadecanoyl-CoA <=> NADH + H+ + 3-Oxopalmitoyl-CoA in the cytosol. (S)-3-Hydroxyhexadecanoyl-CoA:NAD+ oxidoreductase (EC 1.1.1.35, 1.1.1.211), no gene assigned.
- (S)-3-Hydroxyhexadecanoyl-CoA <=> H2O + (2E)-Hexadecenoyl-CoA in the cytosol. (S)-3-Hydroxyhexadecanoyl-CoA hydro-lyase (EC 4.2.1.17, 4.2.1.74), no gene assigned.
- (S)-3-Hydroxytetradecanoyl-CoA <=> H2O + (2E)-Tetradecenoyl-CoA in the cytosol. (S)-3-Hydroxytetradecanoyl-CoA hydro-lyase (EC 4.2.1.17, 4.2.1.74), no gene assigned.
- NAD + (S)-3-Hydroxydodecanoyl-CoA <=> NADH + H+ + 3-Oxododecanoyl-CoA in the cytosol. (S)-3-Hydroxydodecanoyl-CoA:NAD+ oxidoreductase (EC 1.1.1.35, 1.1.1.211), no gene assigned.
- (S)-Hydroxydecanoyl-CoA <=> H2O + (2E)-Decenoyl-CoA in the cytosol. (S)-Hydroxydecanoyl-CoA hydro-lyase (EC 4.2.1.17, 4.2.1.74), no gene assigned.
- NADH + H+ + 3-Oxooctanoyl-CoA => NAD + (S)-Hydroxyoctanoyl-CoA in the cytosol. (S)-Hydroxyoctanoyl-CoA:NAD+ oxidoreductase (EC 1.1.1.35, 1.1.1.211), no gene assigned.
- (S)-Hydroxyoctanoyl-CoA <=> H2O + (2E)-Octenoyl-CoA in the cytosol. (S)-Hydroxyoctanoyl-CoA hydro-lyase (EC 4.2.1.17, 4.2.1.74), no gene assigned.
- NADH + H+ + 3-Oxohexanoyl-CoA => NAD + (S)-Hydroxyhexanoyl-CoA in the cytosol. (S)-Hydroxyhexanoyl-CoA:NAD+ oxidoreductase (EC 1.1.1.35, 1.1.1.211), no gene assigned.
- (S)-Hydroxyhexanoyl-CoA <=> H2O + (2E)-Hexenoyl-CoA in the cytosol. (S)-Hydroxyhexanoyl-CoA hydro-lyase (EC 4.2.1.17, 4.2.1.74), no gene assigned.
- NAD + (S)-3-Hydroxytetradecanoyl-CoA <=> NADH + H+ + 3-Oxotetradecanoyl-CoA in the cytosol. (S)-3-Hydroxytetradecanoyl-CoA:NAD+ oxidoreductase (EC 1.1.1.35, 1.1.1.211), no gene assigned.